A KEGG organism pathway
Organism: Lactobacillus amylovorus GRL1118 (Prokaryotes > Bacteria > Bacilli > Lactobacillus)
The steps and any description are KEGG's general ones. This genome's genes are matched to them by orthology.

Genes:
LAB52_01995: DNA mismatch repair protein MutS [K03555]
LAB52_02060: DNA mismatch repair protein MutS2 [K07456]
mutL (LAB52_02000): DNA mismatch repair protein [K03572]
LAB52_02695: ATP-dependent helicase [K03657; EC 5.6.2.4]
LAB52_08395: ATP-dependent DNA helicase [K03657; EC 5.6.2.4]
xseA (LAB52_06855): exodeoxyribonuclease VII large subunit [K03601; EC 3.1.11.6]
LAB52_06850: exodeoxyribonuclease VII small subunit [K03602; EC 3.1.11.6]
LAB52_06380: single-stranded-DNA-specific exonuclease [K07462; EC 3.1.-.-]
LAB52_00040: single-stranded DNA-binding protein [K03111]
LAB52_04770: DNA polymerase III, alpha subunit [K02337; EC 2.7.7.7]
LAB52_06460: DNA polymerase III, alpha subunit [K03763; EC 2.7.7.7]
LAB52_00010: DNA polymerase III subunit beta [K02338; EC 2.7.7.7]
LAB52_01840: DNA polymerase III subunits gamma and tau [K02343; EC 2.7.7.7]
LAB52_04190: DNA polymerase III, delta subunit [K02340; EC 2.7.7.7]
LAB52_01870: DNA polymerase III, delta subunit [K02341; EC 2.7.7.7]
LAB52_03495: DNA polymerase III subunit alpha [K02342; EC 2.7.7.7]
LAB52_08260: DNA polymerase III [K02342; EC 2.7.7.7]
LAB52_02700: DNA ligase [K01972; EC 6.5.1.2]

This pathway is Mismatch repair - Lactobacillus amylovorus GRL1118.
KEGG pathway lay03430
Class: Genetic Information Processing > Replication and repair
